# Cardiolipin Biosynthesis CL(18:1(9Z)/14:0/20:4(5Z,8Z,11Z,14Z)/20:2(11Z,14Z)) (SMP0213976)

Organism: Homo sapiens
Category: Metabolite Pathway / Metabolic

## Description
Cardiolipin (CL) is an important component of the inner mitochondrial membrane where it constitutes about 20% of the total lipid composition. It is essential for the optimal function of numerous enzymes that are involved in mitochondrial energy metabolism (Wikipedia). Cardiolipin biosynthesis occurs mainly in the mitochondria, but there also exists an alternative synthesis route for CDP-diacylglycerol that takes place in the endoplasmic reticulum. This second route may supplement this pathway. All membrane-localized enzymes are coloured dark green in the image. First, dihydroxyacetone phosphate (or glycerone phosphate) from glycolysis is used by the cytosolic enzyme glycerol-3-phosphate dehydrogenase [NAD(+)] to synthesize sn-glycerol 3-phosphate. Second, the mitochondrial outer membrane enzyme glycerol-3-phosphate acyltransferase esterifies an acyl-group to the sn-1 position of sn-glycerol 3-phosphate to form 1-acyl-sn-glycerol 3-phosphate (lysophosphatidic acid or LPA). Third, the enzyme 1-acyl-sn-glycerol-3-phosphate acyltransferase converts LPA into phosphatidic acid (PA or 1,2-diacyl-sn-glycerol 3-phosphate) by esterifying an acyl-group to the sn-2 position of the glycerol backbone. PA is then transferred to the inner mitochondrial membrane to continue cardiolipin synthesis. Fourth, magnesium-dependent phosphatidate cytidylyltransferase catalyzes the conversion of PA into CDP-diacylglycerol. Fifth, CDP-diacylglycerol--glycerol-3-phosphate 3-phosphatidyltransferase synthesizes phosphatidylglycerophosphate (PGP). Sixth, phosphatidylglycerophosphatase and protein-tyrosine phosphatase dephosphorylates PGP to form phosphatidylglycerol (PG). Last, cardiolipin synthase catalyzes the synthesis of cardiolipin by transferring a phosphatidyl group from a second CDP-diacylglycerol to PG. It requires a divalent metal cation cofactor.

## Proteins
Glycerol-3-phosphate dehydrogenase [NAD(+)], cytoplasmic (GPD1, P21695); 1-Acyl-sn-glycerol-3-phosphate acyltransferase epsilon (AGPAT5, Q9NUQ2); Phosphatidate cytidylyltransferase 2 (CDS2, O95674); CDP-diacylglycerol--glycerol-3-phosphate 3-phosphatidyltransferase, mitochondrial (PGS1, Q32NB8); Phosphatidylglycerophosphatase and protein-tyrosine phosphatase 1 (PTPMT1, Q8WUK0); Cardiolipin synthase (CRLS1, Q9UJA2); Glycerol-3-phosphate acyltransferase

## Genes in the diagram
GPAM

## Metabolites
CDP-DG(18:1(9Z)/14:0); CDP-DG(20:4(5Z,8Z,11Z,14Z)/20:2(11Z,14Z)); Coenzyme A; Cytidine monophosphate; Cytidine triphosphate; Dihydroxyacetone phosphate; Glycerol 3-phosphate; Hydrogen Ion; LysoPA(18:1(9Z)/0:0); NAD; NADH; Oleoyl-CoA; PA(18:1(9Z)/14:0); PG(16:0/16:0); PGP(18:1(9Z)/14:0); Phosphate; Pyrophosphate; Tetradecanoyl-CoA ; Water

## Reactions among these elements
1. Dihydroxyacetone phosphate + NADH => Glycerol 3-phosphate + NAD; catalyst: Glycerol-3-phosphate dehydrogenase [NAD(+)], cytoplasmic (GPD1)
2. Oleoyl-CoA + Glycerol 3-phosphate => Coenzyme A + LysoPA(18:1(9Z)/0:0); catalyst: Glycerol-3-phosphate acyltransferase (GPAM), glycerol-3-phosphate acyltransferase

## References
PMID 16678169, PMID 21173190, PMID 22409430, PMID 16460752, PMID 24549054, PMID 7772607, PMID 14702039, PMID 17974005